Context-specific HBEC model from Recon3D via FASTCORE (MSBIDynamics/HMPV-Host-VBOF): Transport, Mitochondrial
Organism: Homo sapiens
78 reactions and 26 genes.
The model file names no subsystems; reactions are grouped by the subsystem or pathway that their identifiers have in BiGG, VMH, KEGG or MetaCyc, so a group may be only a fragment of its pathway.

1. Aminoacetone transport (mitochondrial)
   Aminoacetone [mitochondria] -> Aminoacetone [cytosol]
   MetaNetX MNXR95150

2. Equilibrative nucleoside transporter, mitochondrial
   Adenosine [cytosol] <-> Adenosine [mitochondria]
   Genes: SLC29A1
   MetaNetX MNXR95460

3. CoA transporter  mitochondrial   irreversible
   CoA [cytosol] <-> CoA [mitochondria]
   Genes: SLC25A16
   MetaNetX MNXR96815

4. Dihydrofolate reversible mitochondrial transport
   7,8-Dihydrofolate [cytosol] <-> 7,8-Dihydrofolate [mitochondria]
   MetaNetX MNXR97404

5. Glycine passive transport to mitochondria
   Glycine [cytosol] <-> Glycine [mitochondria]
   MetaNetX MNXR100371

6. Mitochondrial Carrier (MC) TCDB:2.A.29.21.1
   GDP [mitochondria] + GTP [cytosol] <-> GDP [cytosol] + GTP [mitochondria]
   Genes: SLC25A6
   MetaNetX MNXR105390

7. Transport reaction
   L-Serine [cytosol] -> L-Serine [mitochondria]
   Rhea 35033, 35034; MetaNetX MNXR104354

8. Transport reaction
   H+ [cytosol] + L-Phenylalanine [mitochondria] -> H+ [mitochondria] + L-Phenylalanine [cytosol]
   MetaNetX MNXR105473

9. Postulated transport reaction
   Hexadecenoyl-CoA (n-C16:1CoA) [cytosol] <-> Hexadecenoyl-CoA (n-C16:1CoA) [mitochondria]
   MetaNetX MNXR105477

10. Transport of Phenylacetylglycine, Mitochondrial
   Phenylacetylglycine [mitochondria] <-> Phenylacetylglycine [cytosol]

11. Phenylacetaldehyde transport  mitochondrial
   Phenylacetaldehyde [cytosol] <-> Phenylacetaldehyde [mitochondria]
   MetaNetX MNXR102312

12. Transport of 4-Hydroxy-Butyrate, Mitochondrial
   4-Hydroxy-Butyrate [mitochondria] -> 4-Hydroxy-Butyrate [cytosol]

13. Transport of Phenylpyruvate via Proton Symport, Mitochondrial
   H+ [mitochondria] + Phenylpyruvate [mitochondria] <-> H+ [cytosol] + Phenylpyruvate [cytosol]
   Genes: MPC1 and MPC2

14. HMR 0178
   Nonanoyl Coenzyme A [cytosol] <-> Nonanoyl Coenzyme A [mitochondria]

15. HMR 1284
   10,11-dihydro-12-epi-leukotriene B4 [cytosol] <-> 10,11-dihydro-12-epi-leukotriene B4 [mitochondria]

16. 7Alpha-Hydroxycholest-4-En-3-One 12Alpha-Hydroxylase
   3alpha,7alpha,12alpha-Trihydroxy-5beta-cholestanoyl-CoA [cytosol] <-> 3alpha,7alpha,12alpha-Trihydroxy-5beta-cholestanoyl-CoA [mitochondria]
   Genes: CYP8B1

17. Cholate Coenzyme A Ligase
   Cholate c [mitochondria] -> Cholate c [cytosol]
   Genes: SLC27A5 or SLC27A2

18. Carnitine O-Acetyltransferase
   Dodecanoylcarnitine + CoA <-> L-Carnitine + Dodecanoyl-CoA (n-C12:0CoA)  (mitochondria)
   Genes: CRAT or CPT2

19. Transport of Hexadecenoate (N-C16:1) via Carnitine Antiport, Mitochondrial
   L-Carnitine [mitochondria] + Hexadecenoate (n-C16:1) [cytosol] <-> L-Carnitine [cytosol] + Hexadecenoate (n-C16:1) [mitochondria]

20. HMR 2603
   Dodecanoylcarnitine [mitochondria] + L-Carnitine [cytosol] <-> Dodecanoylcarnitine [cytosol] + L-Carnitine [mitochondria]
   Genes: SLC22A9 or SLC22A1 or SLC25A20 or SLC25A29 or SLC22A4

21. HMR 2737
   13Z,16Z,19Z-Docosatrienoylcarnitine [cytosol] + L-Carnitine [mitochondria] <-> 13Z,16Z,19Z-Docosatrienoylcarnitine [mitochondria] + L-Carnitine [cytosol]
   Genes: SLC22A9 or SLC22A1 or SLC25A20 or SLC25A29 or SLC22A4

22. Carnitine O-Acetyltransferase
   13Z,16Z,19Z-Docosatrienoyl Coenzyme A + L-Carnitine <-> 13Z,16Z,19Z-Docosatrienoylcarnitine + CoA  (mitochondria)
   Genes: CRAT or CPT2

23. HMR 2682
   Eicosenoylcarnitine(7) [mitochondria] + L-Carnitine [cytosol] <-> Eicosenoylcarnitine(7) [cytosol] + L-Carnitine [mitochondria]
   Genes: SLC22A9 or SLC22A1 or SLC25A20 or SLC25A29 or SLC22A4

24. Carnitine O-Acetyltransferase
   13Z-Eicosenoyl Coenzyme A + L-Carnitine <-> Eicosenoylcarnitine(7) + CoA  (mitochondria)
   Genes: CRAT or CPT2

25. Carnitine O-Acetyltransferase
   8Z,11Z-Eicosadienoyl Coenzyme A + L-Carnitine <-> 8Z,11Z-Eicosadienoylcarnitine + CoA  (mitochondria)
   Genes: CRAT or CPT2

26. HMR 2691
   8Z,11Z-Eicosadienoylcarnitine [cytosol] + L-Carnitine [mitochondria] <-> 8Z,11Z-Eicosadienoylcarnitine [mitochondria] + L-Carnitine [cytosol]
   Genes: SLC22A9 or SLC22A1 or SLC25A20 or SLC25A29 or SLC22A4

27. HMR 2700
   Heneicosanoylcarnitine [mitochondria] + L-Carnitine [cytosol] <-> Heneicosanoylcarnitine [cytosol] + L-Carnitine [mitochondria]
   Genes: SLC22A9 or SLC22A1 or SLC25A20 or SLC25A29 or SLC22A4

28. Carnitine O-Acetyltransferase
   Docosanoylcarnitine + CoA <-> L-Carnitine + Docosanoyl Coenzyme A  (mitochondria)
   Genes: CRAT or CPT2

29. HMR 2706
   Docosenoylcarnitine [mitochondria] + L-Carnitine [cytosol] <-> Docosenoylcarnitine [cytosol] + L-Carnitine [mitochondria]
   Genes: SLC22A9 or SLC22A1 or SLC25A20 or SLC25A29 or SLC22A4

30. Carnitine O-Acetyltransferase
   9E-Octadecenoic Acid + L-Carnitine <-> CoA + Elaidic carnitine  (mitochondria)
   Genes: CRAT or CPT2

31. Carnitine O-Acetyltransferase
   11Z,14Z,17Z-Eicosatrienoyl Coenzyme A + L-Carnitine <-> 11Z,14Z,17Z-Eicosatrienoylcarnitine + CoA  (mitochondria)
   Genes: CRAT or CPT2

32. HMR 2734
   11Z,14Z,17Z-Eicosatrienoylcarnitine [cytosol] + L-Carnitine [mitochondria] <-> 11Z,14Z,17Z-Eicosatrienoylcarnitine [mitochondria] + L-Carnitine [cytosol]
   Genes: SLC22A9 or SLC22A1 or SLC25A20 or SLC25A29 or SLC22A4

33. HMR 2769
   11Z,14Z-Eicosadienoylcarnitine [mitochondria] + L-Carnitine [cytosol] <-> 11Z,14Z-Eicosadienoylcarnitine [cytosol] + L-Carnitine [mitochondria]
   Genes: SLC22A9 or SLC22A1 or SLC25A20 or SLC25A29 or SLC22A4

34. Carnitine O-Acetyltransferase
   11Z-Docosenoyl Coenzyme A + L-Carnitine <-> Docosenoylcarnitine(11) + CoA  (mitochondria)
   Genes: CRAT or CPT2

35. HMR 2709
   Docosenoylcarnitine(11) [mitochondria] + L-Carnitine [cytosol] <-> Docosenoylcarnitine(11) [cytosol] + L-Carnitine [mitochondria]
   Genes: SLC22A9 or SLC22A1 or SLC25A20 or SLC25A29 or SLC22A4

36. Carnitine O-Acetyltransferase
   Cis,cis-11,14-eicosadienoyl-CoA + L-Carnitine <-> 11Z,14Z-Eicosadienoylcarnitine + CoA  (mitochondria)
   Genes: CRAT or CPT2

37. Carnitine O-Acetyltransferase
   13Z,16Z-Docosadienoyl Coenzyme A + L-Carnitine <-> 13Z,16Z-Docosadienoylcarnitine + CoA + H+  (mitochondria)
   Genes: CRAT or CPT2

38. HMR 2772
   13Z,16Z-Docosadienoylcarnitine [cytosol] + L-Carnitine [mitochondria] <-> 13Z,16Z-Docosadienoylcarnitine [mitochondria] + L-Carnitine [cytosol]
   Genes: SLC22A9 or SLC22A1 or SLC25A20 or SLC25A29 or SLC22A4

39. Carnithine acetylcarnithine carrier  mitochondrial
   O Acetylcarnitine [cytosol] + L-Carnitine [mitochondria] <-> O Acetylcarnitine [mitochondria] + L-Carnitine [cytosol]
   Genes: SLC25A20
   Rhea 49911, 49909; MetaNetX MNXR96898

40. O acetylcarnintine transport into mitochondria via diffusion
   O Acetylcarnitine [cytosol] <-> O Acetylcarnitine [mitochondria]
   Genes: SLC25A20
   MetaNetX MNXR95412

41. Hexadecanoyl-l-carnitine:carnitine antiport (Cytosol to mitochondira)
   L-Carnitine [mitochondria] + L-Palmitoylcarnitine [cytosol] <-> L-Carnitine [cytosol] + L-Palmitoylcarnitine [mitochondria]
   Genes: SLC25A20

42. HMR 2670
   Octadecenoylcarnitine(11) [mitochondria] + L-Carnitine [cytosol] <-> Octadecenoylcarnitine(11) [cytosol] + L-Carnitine [mitochondria]
   Genes: SLC22A9 or SLC22A1 or SLC25A20 or SLC25A29 or SLC22A4

43. Carnitine O-Acetyltransferase
   Cis,cis,cis-10,13,16-docosatrienoyl-CoA + L-Carnitine <-> 10Z,13Z,16Z-Docosatrienoylcarnitine + CoA  (mitochondria)
   Genes: CRAT or CPT2

44. HMR 2775
   10Z,13Z,16Z-Docosatrienoylcarnitine [cytosol] + L-Carnitine [mitochondria] <-> 10Z,13Z,16Z-Docosatrienoylcarnitine [mitochondria] + L-Carnitine [cytosol]
   Genes: SLC22A9 or SLC22A1 or SLC25A20 or SLC25A29 or SLC22A4

45. HMR 2688
   Eicosenoylcarnitine(11) [mitochondria] + L-Carnitine [cytosol] <-> Eicosenoylcarnitine(11) [cytosol] + L-Carnitine [mitochondria]
   Genes: SLC22A9 or SLC22A1 or SLC25A20 or SLC25A29 or SLC22A4

46. Carnitine O-Acetyltransferase
   7Z-Octadecenoyl Coenzyme A + L-Carnitine <-> Octadecenoylcarnitine(11) + CoA  (mitochondria)
   Genes: CRAT or CPT2

47. Carnitine O-Acetyltransferase
   9Z-Eicosenoyl Coenzyme A + L-Carnitine <-> Eicosenoylcarnitine(11) + CoA  (mitochondria)
   Genes: CRAT or CPT2

48. HMR 2695
   5Z,8Z,11Z-Eicosatrienoylcarnitine [cytosol] + L-Carnitine [mitochondria] <-> 5Z,8Z,11Z-Eicosatrienoylcarnitine [mitochondria] + L-Carnitine [cytosol]
   Genes: SLC22A9 or SLC22A1 or SLC25A20 or SLC25A29 or SLC22A4

49. Carnitine O-Acetyltransferase
   5Z,8Z,11Z-Eicosatrienoyl Coenzyme A + L-Carnitine <-> 5Z,8Z,11Z-Eicosatrienoylcarnitine + CoA  (mitochondria)
   Genes: CRAT or CPT2

50. HMR 2703
   Docosanoylcarnitine [mitochondria] + L-Carnitine [cytosol] <-> Docosanoylcarnitine [cytosol] + L-Carnitine [mitochondria]
   Genes: SLC22A9 or SLC22A1 or SLC25A20 or SLC25A29 or SLC22A4

51. Carnitine O-Acetyltransferase
   Heneicosanoylcarnitine + CoA <-> Heneicosanoyl Coenzyme A + L-Carnitine  (mitochondria)
   Genes: CRAT or CPT2

52. Carnitine O-Acetyltransferase
   Cis-13-docosenoyl-CoA + L-Carnitine <-> Docosenoylcarnitine + CoA  (mitochondria)
   Genes: CRAT or CPT2

53. HMR 2712
   Octadecatrienoylcarnitine [mitochondria] + L-Carnitine [cytosol] <-> Octadecatrienoylcarnitine [cytosol] + L-Carnitine [mitochondria]
   Genes: SLC22A9 or SLC22A1 or SLC25A20 or SLC25A29 or SLC22A4

54. Carnitine O-Acetyltransferase
   Octadecatrienoylcarnitine + CoA <-> L-Carnitine + Alpha-Linolenoyl-CoA  (mitochondria)
   Genes: CRAT or CPT2

55. Carnitine O-Acetyltransferase
   9E-Tetradecenoyl Coenzyme A + L-Carnitine + 2 H+ <-> CoA + Tetradecanoyl carnitine  (mitochondria)
   Genes: CRAT or CPT2

56. HMR 2644
   L-Carnitine [cytosol] + Heptadecanoyl carnitine [mitochondria] <-> L-Carnitine [mitochondria] + Heptadecanoyl carnitine [cytosol]
   Genes: SLC22A9 or SLC22A1 or SLC25A20 or SLC25A29 or SLC22A4

57. Carnitine O-Acetyltransferase
   13Z-Octadecenoyl Coenzyme A + L-Carnitine <-> CoA + Octadecenoyl carnitine  (mitochondria)
   Genes: CRAT or CPT2

58. HMR 2740
   10Z,13Z,16Z,19Z-Docosatetraenoylcarnitine [cytosol] + L-Carnitine [mitochondria] <-> 10Z,13Z,16Z,19Z-Docosatetraenoylcarnitine [mitochondria] + L-Carnitine [cytosol]
   Genes: SLC22A9 or SLC22A1 or SLC25A20 or SLC25A29 or SLC22A4

59. Carnitine O-Acetyltransferase
   All-cis-10,13,16,19-docosatetraenoyl-CoA + L-Carnitine <-> 10Z,13Z,16Z,19Z-Docosatetraenoylcarnitine + CoA  (mitochondria)
   Genes: CRAT or CPT2

60. Cysteinesulfinate-aspartate mitochondrial shuttle
   3-Sulfino-L-alanine [mitochondria] + L-Aspartate [cytosol] <-> 3-Sulfino-L-alanine [cytosol] + L-Aspartate [mitochondria]
   Genes: SLC25A13 or SLC25A12
   MetaNetX MNXR94977

61. Acetone mitochondrial transport via proton symport
   Acetone [cytosol] + H+ [cytosol] <-> Acetone [mitochondria] + H+ [mitochondria]
   Genes: SLC16A1
   MetaNetX MNXR95230

62. Free Diffusion
   Acetone [mitochondria] -> Acetone [extracellular space]

63. Acetate mitochondrial transport via proton symport
   Acetate [cytosol] + H+ [cytosol] <-> Acetate [mitochondria] + H+ [mitochondria]
   MetaNetX MNXR95429

64. ADP/ATP transporter, mitochondrial, EC 2.7.4.6
   ADP [cytosol] + ATP [mitochondria] -> ADP [mitochondria] + ATP [cytosol]
   Genes: SLC25A4 or SLC25A6 or SLC25A5
   Rhea 34999, 35000; KEGG R00124; MetaNetX MNXR96123

65. 5,10-Methylenetetrahydrofolate transport from the cytosol to the mitochondria
   5,10-Methylenetetrahydrofolate [cytosol] <-> 5,10-Methylenetetrahydrofolate [mitochondria]
   MetaNetX MNXR101630

66. Transport of 3-(4-Hydroxyphenyl)Lactate, Mitochondrial
   3 4 Hydroxyphenyl lactate [cytosol] + H+ [cytosol] <-> 3 4 Hydroxyphenyl lactate [mitochondria] + H+ [mitochondria]

67. HMR 0962
   5-Hydroperoxy-6-trans-8,11,14-cis-eicosatetraenoate [cytosol] <-> 5-Hydroperoxy-6-trans-8,11,14-cis-eicosatetraenoate [mitochondria]

68. HMR 7757
   H+ [cytosol] + Succinyl-CoA [cytosol] <-> H+ [mitochondria] + Succinyl-CoA [mitochondria]
   Genes: DBI

69. HMR 7758
   Choloyl-CoA(4-) [cytosol] + H+ [cytosol] <-> Choloyl-CoA(4-) [mitochondria] + H+ [mitochondria]
   Genes: DBI

70. Amino acid transporter (glu-L), mitochondrial
   L-Glutamate [cytosol] + H+ [cytosol] <-> L-Glutamate [mitochondria] + H+ [mitochondria]
   Genes: SLC25A18 or SLC25A12 or SLC25A22 or SLC25A13
   MetaNetX MNXR100300

71. L lactate transport  mitochondrial
   H+ [cytosol] + L-Lactate [cytosol] -> H+ [mitochondria] + L-Lactate [mitochondria]
   Genes: SLC16A1
   Rhea 29418, 29415; MetaNetX MNXR101277

72. O2 transport  diffusion
   O2 [cytosol] <-> O2 [mitochondria]
   MetaNetX MNXR102090

73. Ornithine mitochondrial transport via proton antiport
   H+ [cytosol] + Ornithine [mitochondria] <-> H+ [mitochondria] + Ornithine [cytosol]
   Genes: SLC25A2 or SLC25A15
   MetaNetX MNXR102225

74. Succinate transport  mitochondrial
   Phosphate [mitochondria] + Succinate [cytosol] <-> Phosphate [cytosol] + Succinate [mitochondria]
   Genes: SLC25A10
   MetaNetX MNXR104626

75. Succinate fumarate transport  mitochondrial
   Fumarate [mitochondria] + Succinate [cytosol] <-> Fumarate [cytosol] + Succinate [mitochondria]
   Genes: SLC25A10
   Rhea 29326, 29324; MetaNetX MNXR104633

76. Fumarate:sulfite antiport, mitochondrial
   Fumarate [cytosol] + Sulfite [mitochondria] <-> Fumarate [mitochondria] + Sulfite [cytosol]
   Genes: SLC25A10
   MetaNetX MNXR99708

77. Vesicular transport
   L-Tyrosine [cytosol] -> L-Tyrosine [mitochondria]
   MetaNetX MNXR105002

78. Transport of 2-Methyl-3-Hydroxy-Butyrate, Mitochondrial
   2-Methyl-3-Hydroxy-Butyrate [mitochondria] -> 2-Methyl-3-Hydroxy-Butyrate [cytosol]

Genes: SLC29A1, SLC25A16, SLC25A6, MPC1, MPC2, CYP8B1, SLC27A5, SLC27A2, SLC22A9, SLC22A1, SLC25A20, SLC25A29, SLC22A4, CRAT, CPT2, SLC25A13, SLC25A12, SLC16A1, SLC25A4, SLC25A5, DBI, SLC25A10, SLC25A18, SLC25A22, SLC25A2, SLC25A15